Pathway: Purine metabolism - Streptomyces sp. RPA4-2
KEGG pathway srpz00230
Organism: Streptomyces sp. RPA4-2 (Prokaryotes > Bacteria > Actinomycetota > Streptomyces)
Derived from the reference map by orthology, which does not show that the pathway is active here.
Class: Metabolism > Nucleotide metabolism

[De novo purine biosynthesis, PRPP + glutamine => IMP (module M00048, complete in this genome)]
1) 5-Phospho-alpha-D-ribose 1-diphosphate + L-Glutamine => 5-Phosphoribosylamine. 5-Phosphoribosylamine + Diphosphate + L-Glutamate <=> L-Glutamine + 5-Phospho-alpha-D-ribose 1-diphosphate + H2O (R01072, EC 2.4.2.14). Catalysed by amidophosphoribosyltransferase: purF (HEP85_19705).
2) 5-Phosphoribosylamine => 5'-Phosphoribosylglycinamide. ATP + 5-Phosphoribosylamine + Glycine <=> ADP + Orthophosphate + 5'-Phosphoribosylglycinamide (R04144, EC 6.3.4.13). Catalysed by phosphoribosylamine---glycine ligase: purD (HEP85_19790).
3) 5'-Phosphoribosylglycinamide => 5'-Phosphoribosyl-N-formylglycinamide. 10-Formyltetrahydrofolate + 5'-Phosphoribosylglycinamide <=> Tetrahydrofolate + 5'-Phosphoribosyl-N-formylglycinamide (R04325, EC 2.1.2.2). Catalysed by phosphoribosylglycinamide formyltransferase 1: purN (HEP85_24530).
4) 5'-Phosphoribosyl-N-formylglycinamide => 2-(Formamido)-N1-(5'-phosphoribosyl)acetamidine. ATP + 5'-Phosphoribosyl-N-formylglycinamide + L-Glutamine + H2O <=> ADP + Orthophosphate + 2-(Formamido)-N1-(5'-phosphoribosyl)acetamidine + L-Glutamate (R04463, EC 6.3.5.3). Catalysed by phosphoribosylformylglycinamidine synthase subunit PurS: purS (HEP85_19730); phosphoribosylformylglycinamidine synthase subunit PurQ / glutaminase: purQ (HEP85_19725); phosphoribosylformylglycinamidine synthase subunit PurL: purL (HEP85_19720).
5) 2-(Formamido)-N1-(5'-phosphoribosyl)acetamidine => Aminoimidazole ribotide. ATP + 2-(Formamido)-N1-(5'-phosphoribosyl)acetamidine <=> ADP + Orthophosphate + Aminoimidazole ribotide (R04208, EC 6.3.3.1). Catalysed by phosphoribosylformylglycinamidine cyclo-ligase: purM (HEP85_19700).
6) Aminoimidazole ribotide => 5-Carboxyamino-1-(5-phospho-D-ribosyl)imidazole. ATP + Aminoimidazole ribotide + HCO3- <=> ADP + Orthophosphate + 5-Carboxyamino-1-(5-phospho-D-ribosyl)imidazole (R07404, EC 6.3.4.18). Catalysed by 5-(carboxyamino)imidazole ribonucleotide synthase: HEP85_16895.
7) 5-Carboxyamino-1-(5-phospho-D-ribosyl)imidazole <=> 1-(5-Phospho-D-ribosyl)-5-amino-4-imidazolecarboxylate (R07405, EC 5.4.99.18). Catalysed by 5-(carboxyamino)imidazole ribonucleotide mutase: purE (HEP85_16890).
8) 1-(5-Phospho-D-ribosyl)-5-amino-4-imidazolecarboxylate <=> 1-(5'-Phosphoribosyl)-5-amino-4-(N-succinocarboxamide)-imidazole. ATP + 1-(5-Phospho-D-ribosyl)-5-amino-4-imidazolecarboxylate + L-Aspartate <=> ADP + Orthophosphate + 1-(5'-Phosphoribosyl)-5-amino-4-(N-succinocarboxamide)-imidazole (R04591, EC 6.3.2.6). Catalysed by phosphoribosylaminoimidazole-succinocarboxamide synthase: HEP85_44245.
9) 1-(5'-Phosphoribosyl)-5-amino-4-(N-succinocarboxamide)-imidazole <=> 1-(5'-Phosphoribosyl)-5-amino-4-imidazolecarboxamide. 1-(5'-Phosphoribosyl)-5-amino-4-(N-succinocarboxamide)-imidazole <=> Fumarate + 1-(5'-Phosphoribosyl)-5-amino-4-imidazolecarboxamide (R04559, EC 4.3.2.2). Catalysed by adenylosuccinate lyase: purB (HEP85_07085).
10) 1-(5'-Phosphoribosyl)-5-amino-4-imidazolecarboxamide => 1-(5'-Phosphoribosyl)-5-formamido-4-imidazolecarboxamide. 10-Formyltetrahydrofolate + 1-(5'-Phosphoribosyl)-5-amino-4-imidazolecarboxamide <=> Tetrahydrofolate + 1-(5'-Phosphoribosyl)-5-formamido-4-imidazolecarboxamide (R04560, EC 2.1.2.3). Catalysed by phosphoribosylaminoimidazolecarboxamide formyltransferase / IMP cyclohydrolase: purH (HEP85_24535).
11) 1-(5'-Phosphoribosyl)-5-formamido-4-imidazolecarboxamide <=> IMP. IMP + H2O <=> 1-(5'-Phosphoribosyl)-5-formamido-4-imidazolecarboxamide (R01127, EC 3.5.4.10). Catalysed by phosphoribosylaminoimidazolecarboxamide formyltransferase / IMP cyclohydrolase: purH.

[Purine degradation, xanthine => urea (module M00546, complete in this genome)]
1) Xanthine => Urate. Xanthine + NAD+ + H2O <=> Urate + NADH + H+ (R02103, EC 1.17.1.4). Catalysed by xanthine dehydrogenase YagR molybdenum-binding subunit: HEP85_06180, HEP85_33785; xanthine dehydrogenase YagS FAD-binding subunit: HEP85_06185, HEP85_33790; xanthine dehydrogenase YagT iron-sulfur-binding subunit: HEP85_33795.
2) Urate => 5-Hydroxyisourate. Urate + Oxygen + H2O <=> 5-Hydroxyisourate + Hydrogen peroxide (R02106, EC 1.7.3.3). Catalysed by urate oxidase: pucL (HEP85_31095).
3) 5-Hydroxyisourate => 5-Hydroxy-2-oxo-4-ureido-2,5-dihydro-1H-imidazole-5-carboxylate. 5-Hydroxyisourate + H2O <=> 5-Hydroxy-2-oxo-4-ureido-2,5-dihydro-1H-imidazole-5-carboxylate (R06601, EC 3.5.2.17). Catalysed by 5-hydroxyisourate hydrolase: uraH (HEP85_31090).
4) 5-Hydroxy-2-oxo-4-ureido-2,5-dihydro-1H-imidazole-5-carboxylate => (S)-Allantoin. 5-Hydroxy-2-oxo-4-ureido-2,5-dihydro-1H-imidazole-5-carboxylate <=> (S)-Allantoin + CO2 (R06604, EC 4.1.1.97). Catalysed by 2-oxo-4-hydroxy-4-carboxy-5-ureidoimidazoline decarboxylase: HEP85_24790, uraD (HEP85_31085).
5) (S)-Allantoin <=> Allantoate. (S)-Allantoin + H2O <=> Allantoate (R02425, EC 3.5.2.5). Catalysed by allantoinase: allB (HEP85_31230).
6) Allantoate <=> Urea. Allantoate + H2O <=> (S)-Ureidoglycolate + Urea (R02422, EC 3.5.3.4). Catalysed by allantoicase: alc (HEP85_31235).

[Adenine ribonucleotide degradation, AMP => Urate (module M00958, complete in this genome)]
1) AMP => IMP. Reaction R00181. No gene is listed for this step.
2) IMP => Inosine. IMP + H2O <=> Inosine + Orthophosphate (R01126, EC 3.1.3.5). Catalysed by 5'-nucleotidase: HEP85_19315, HEP85_28770; 5'-nucleotidase: HEP85_15770.
3) From the substrate of step 1: AMP => Adenosine. AMP + H2O <=> Adenosine + Orthophosphate (R00183, EC 3.1.3.5). Catalysed by 5'-nucleotidase: HEP85_19315, HEP85_28770; 5'-nucleotidase: HEP85_15770.
4) Adenosine => Inosine. Adenosine + H2O <=> Inosine + Ammonia (R01560, EC 3.5.4.4). Catalysed by adenosine deaminase: HEP85_04045, HEP85_23795, HEP85_25045; purine-nucleoside/S-methyl-5'-thioadenosine phosphorylase / adenosine deaminase: pgeF (HEP85_11670).
5) Inosine <=> Hypoxanthine. Inosine + Orthophosphate <=> Hypoxanthine + alpha-D-Ribose 1-phosphate (R01863, EC 2.4.2.1). Catalysed by purine-nucleoside phosphorylase: HEP85_25125; purine-nucleoside/S-methyl-5'-thioadenosine phosphorylase / adenosine deaminase: pgeF.
6) Hypoxanthine => Xanthine. Hypoxanthine + NAD+ + H2O <=> Xanthine + NADH + H+ (R01768, EC 1.17.1.4). Catalysed by xanthine dehydrogenase YagR molybdenum-binding subunit: HEP85_06180, HEP85_33785; xanthine dehydrogenase YagS FAD-binding subunit: HEP85_06185, HEP85_33790; xanthine dehydrogenase YagT iron-sulfur-binding subunit: HEP85_33795.
7) Xanthine => Urate. Reaction R02103 (HEP85_06180, HEP85_33785, HEP85_06185, HEP85_33790, HEP85_33795), as in step 1 of module M00546.

[Guanine ribonucleotide biosynthesis, IMP => GDP,GTP (module M00050, complete in this genome)]
1) IMP => Xanthosine 5'-phosphate. IMP + NAD+ + H2O <=> Xanthosine 5'-phosphate + NADH + H+ (R01130, EC 1.1.1.205). Catalysed by IMP dehydrogenase: guaB (HEP85_24305), HEP85_24310.
2) Xanthosine 5'-phosphate => GMP. ATP + Xanthosine 5'-phosphate + Ammonia <=> AMP + Diphosphate + GMP (R01230, EC 6.3.5.2). Catalysed by GMP synthase (glutamine-hydrolysing): guaA (HEP85_24380). Alternatively: ATP + Xanthosine 5'-phosphate + L-Glutamine + H2O <=> AMP + Diphosphate + GMP + L-Glutamate (R01231, EC 6.3.5.2). Catalysed by GMP synthase (glutamine-hydrolysing): guaA.
3) GMP <=> GDP. ATP + GMP <=> ADP + GDP (R00332, EC 2.7.4.8). Catalysed by guanylate kinase: gmk (HEP85_08120).
4) GDP <=> GTP. ATP + GDP <=> ADP + GTP (R00330, EC 2.7.4.6). Catalysed by nucleoside-diphosphate kinase: ndk (HEP85_14435).

[Adenine ribonucleotide biosynthesis, IMP => ADP,ATP (module M00049, complete in this genome)]
1) IMP => N6-(1,2-Dicarboxyethyl)-AMP. GTP + IMP + L-Aspartate <=> GDP + Orthophosphate + N6-(1,2-Dicarboxyethyl)-AMP (R01135, EC 6.3.4.4). Catalysed by adenylosuccinate synthase: HEP85_22130.
2) N6-(1,2-Dicarboxyethyl)-AMP => AMP. N6-(1,2-Dicarboxyethyl)-AMP <=> Fumarate + AMP (R01083, EC 4.3.2.2). Catalysed by adenylosuccinate lyase: purB.
3) AMP <=> ADP. ATP + AMP <=> 2 ADP (R00127, EC 2.7.4.3). Catalysed by adenylate kinase: HEP85_24065.
4) ADP <=> ATP. ATP + NDP <=> ADP + Nucleoside triphosphate (R00331, EC 2.7.4.6). Catalysed by nucleoside-diphosphate kinase: ndk.

[Deoxyribonucleotide biosynthesis, ADP/GDP/CDP/UDP => dATP/dGTP/dCTP/dUTP (module M00053, complete in this genome)]
1) ADP => dADP. dADP + Thioredoxin disulfide + H2O <=> Thioredoxin + ADP (R02017, EC 1.17.4.1). Catalysed by ribonucleoside-diphosphate reductase alpha chain: HEP85_26655, HEP85_29505; ribonucleoside-diphosphate reductase beta chain: HEP85_26650.
2) dADP <=> dATP. ATP + dADP <=> ADP + dATP (R01137, EC 2.7.4.6). Catalysed by nucleoside-diphosphate kinase: ndk.
3) New starting compound: GDP => dGDP. dGDP + Thioredoxin disulfide + H2O <=> GDP + Thioredoxin (R02019, EC 1.17.4.1). Catalysed by ribonucleoside-diphosphate reductase alpha chain: HEP85_26655, HEP85_29505; ribonucleoside-diphosphate reductase beta chain: HEP85_26650.
4) dGDP <=> dGTP. ATP + dGDP <=> ADP + dGTP (R01857, EC 2.7.4.6). Catalysed by nucleoside-diphosphate kinase: ndk.
5) New starting compound: CDP => dCDP. dCDP + Thioredoxin disulfide + H2O <=> Thioredoxin + CDP (R02024, EC 1.17.4.1). Catalysed by ribonucleoside-diphosphate reductase alpha chain: HEP85_26655, HEP85_29505; ribonucleoside-diphosphate reductase beta chain: HEP85_26650.
6) dCDP => dCTP. ATP + dCDP <=> ADP + dCTP (R02326, EC 2.7.4.6). Catalysed by nucleoside-diphosphate kinase: ndk.
7) New starting compound: UDP => dUDP. dUDP + Thioredoxin disulfide + H2O <=> Thioredoxin + UDP (R02018, EC 1.17.4.1). Catalysed by ribonucleoside-diphosphate reductase alpha chain: HEP85_26655, HEP85_29505; ribonucleoside-diphosphate reductase beta chain: HEP85_26650.
8) dUDP => dUTP. ATP + dUDP <=> ADP + dUTP (R02331, EC 2.7.4.6). Catalysed by nucleoside-diphosphate kinase: ndk.

[Guanine ribonucleotide degradation, GMP => Urate (module M00959, partly present)]
1) GMP => Guanosine. GMP + H2O <=> Guanosine + Orthophosphate (R01227, EC 3.1.3.5). Catalysed by 5'-nucleotidase: HEP85_19315, HEP85_28770; 5'-nucleotidase: HEP85_15770.
2) Guanosine <=> Guanine. Guanosine + Orthophosphate <=> Guanine + alpha-D-Ribose 1-phosphate (R02147, EC 2.4.2.1). Catalysed by purine-nucleoside phosphorylase: HEP85_25125; purine-nucleoside/S-methyl-5'-thioadenosine phosphorylase / adenosine deaminase: pgeF.
3) Guanine => Xanthine. Reaction R01676. No gene is listed for this step.
4) Xanthine => Urate. Reaction R02103 (HEP85_06180, HEP85_33785, HEP85_06185, HEP85_33790, HEP85_33795), as in step 1 of module M00546.

[Further reactions]
D-Ribose 5-phosphate => 5-Phospho-alpha-D-ribose 1-diphosphate. ATP + D-Ribose 5-phosphate <=> AMP + 5-Phospho-alpha-D-ribose 1-diphosphate (R01049, EC 2.7.6.1). Catalysed by ribose-phosphate pyrophosphokinase: HEP85_17295, HEP85_35600.
1-(5'-Phosphoribosyl)-5-amino-4-imidazolecarboxamide <=> 5-Amino-4-imidazolecarboxyamide. 1-(5'-Phosphoribosyl)-5-amino-4-imidazolecarboxamide + Diphosphate <=> 5-Amino-4-imidazolecarboxyamide + 5-Phospho-alpha-D-ribose 1-diphosphate (R04378, EC 2.4.2.7). Catalysed by adenine phosphoribosyltransferase: HEP85_08290.
Adenine => Hypoxanthine. Adenine + H2O <=> Hypoxanthine + Ammonia (R01244, EC 3.5.4.2). Catalysed by adenine deaminase: HEP85_13990.
Hypoxanthine => IMP. IMP + Diphosphate <=> Hypoxanthine + 5-Phospho-alpha-D-ribose 1-diphosphate (R01132, EC 2.4.2.8). Catalysed by hypoxanthine phosphoribosyltransferase: hpt (HEP85_22690).
Adenine <=> Deoxyadenosine. Deoxyadenosine + Orthophosphate <=> Adenine + 2-Deoxy-D-ribose 1-phosphate (R02557, EC 2.4.2.1). Catalysed by purine-nucleoside phosphorylase: HEP85_25125.
dAMP <=> dADP. ATP + dAMP <=> ADP + dADP (R01547, EC 2.7.4.3). Catalysed by adenylate kinase: HEP85_24065.
dAMP <=> Deoxyadenosine. dAMP + H2O <=> Deoxyadenosine + Orthophosphate (R02088, EC 3.1.3.5). Catalysed by 5'-nucleotidase: HEP85_19315, HEP85_28770; 5'-nucleotidase: HEP85_15770.
Deoxyadenosine => Deoxyinosine. Deoxyadenosine + H2O <=> Deoxyinosine + Ammonia (R02556, EC 3.5.4.4). Catalysed by adenosine deaminase: HEP85_04045, HEP85_23795, HEP85_25045.
Deoxyinosine <=> Hypoxanthine. Deoxyinosine + Orthophosphate <=> Hypoxanthine + 2-Deoxy-D-ribose 1-phosphate (R02748, EC 2.4.2.1). Catalysed by purine-nucleoside phosphorylase: HEP85_25125.
AMP <=> Adenine. AMP + Diphosphate <=> Adenine + 5-Phospho-alpha-D-ribose 1-diphosphate (R00190, EC 2.4.2.7). Catalysed by adenine phosphoribosyltransferase: HEP85_08290.
Inosine => Hypoxanthine. Inosine + H2O <=> Hypoxanthine + D-Ribose (R01770, EC 3.2.2.2). Catalysed by inosine/uridine nucleosidase: HEP85_14860.
Adenosine <=> AMP. ATP + Adenosine <=> ADP + AMP (R00185, EC 2.7.1.20). Catalysed by adenosine kinase: HEP85_12045.
Adenosine <=> Adenine. Adenosine + Orthophosphate <=> Adenine + alpha-D-Ribose 1-phosphate (R01561, EC 2.4.2.1). Catalysed by purine-nucleoside phosphorylase: HEP85_25125; purine-nucleoside/S-methyl-5'-thioadenosine phosphorylase / adenosine deaminase: pgeF.
Xanthine => Xanthosine 5'-phosphate. Xanthosine 5'-phosphate + Diphosphate <=> Xanthine + 5-Phospho-alpha-D-ribose 1-diphosphate (R02142, EC 2.4.2.8). Catalysed by hypoxanthine phosphoribosyltransferase: hpt.
Xanthosine 5'-phosphate => Xanthosine. Xanthosine 5'-phosphate + H2O <=> Xanthosine + Orthophosphate (R02719, EC 3.1.3.5). Catalysed by 5'-nucleotidase: HEP85_19315, HEP85_28770; 5'-nucleotidase: HEP85_15770.
Xanthosine <=> Xanthine. Xanthosine + Orthophosphate <=> Xanthine + alpha-D-Ribose 1-phosphate (R02297, EC 2.4.2.1). Catalysed by purine-nucleoside phosphorylase: HEP85_25125.
Urea => HCO3- + Ammonia. Urea + 2 H2O <=> HCO3- + 2 Ammonia (R13420, EC 3.5.1.5). Catalysed by urease subunit alpha: HEP85_06955, HEP85_28180; urease subunit beta: HEP85_06960; urease subunit gamma: HEP85_06965; urease subunit gamma/beta: ureA (HEP85_28175).
Carbamoyl phosphate => HCO3- + Ammonia. ATP + Ammonia + HCO3- <=> ADP + Carbamoyl phosphate + H2O (R00150, EC 2.7.2.2). Catalysed by carbamate kinase: HEP85_06110, HEP85_38015.
ADP => P1,P4-Bis(5'-adenosyl)tetraphosphate. ADP + ATP <=> Orthophosphate + P1,P4-Bis(5'-adenosyl)tetraphosphate (R00126, EC 2.7.7.53). Catalysed by ATP adenylyltransferase: HEP85_08370.
ATP => 3',5'-Cyclic AMP. ATP <=> 3',5'-Cyclic AMP + Diphosphate (R00089, EC 4.6.1.1). Catalysed by adenylate cyclase: HEP85_25180.
GMP => IMP. IMP + Ammonia + NADP+ <=> GMP + NADPH + H+ (R01134, EC 1.7.1.7). Catalysed by GMP reductase: HEP85_08060.
Guanine => GMP. GMP + Diphosphate <=> Guanine + 5-Phospho-alpha-D-ribose 1-diphosphate (R01229, EC 2.4.2.8). Catalysed by hypoxanthine phosphoribosyltransferase: hpt.
dGTP => dGMP. dGTP + H2O <=> dGMP + Diphosphate (R01855, EC 3.6.1.-). Catalysed by XTP/dITP diphosphohydrolase: rdgB (HEP85_16040).
dGMP <=> Deoxyguanosine. dGMP + H2O <=> Deoxyguanosine + Orthophosphate (R01968, EC 3.1.3.5). Catalysed by 5'-nucleotidase: HEP85_19315, HEP85_28770; 5'-nucleotidase: HEP85_15770.
dGMP <=> dGDP. ATP + dGMP <=> ADP + dGDP (R02090, EC 2.7.4.8). Catalysed by guanylate kinase: gmk.
N6-Succino-2-amino-2'-deoxyadenylate => dZMP. N6-Succino-2-amino-2'-deoxyadenylate <=> dZMP + Fumarate (R12851, EC 4.3.2.2). Catalysed by adenylosuccinate lyase: purB.
dZMP => dZDP. dZMP + ATP <=> dZDP + ADP (R12852, EC 2.7.4.8). Catalysed by guanylate kinase: gmk.
dZDP => dZTP. dZDP + ATP <=> dZTP + ADP (R12853, EC 2.7.4.6). Catalysed by nucleoside-diphosphate kinase: ndk.
Deoxyguanosine <=> Guanine. Deoxyguanosine + Orthophosphate <=> Guanine + 2-Deoxy-D-ribose 1-phosphate (R01969, EC 2.4.2.1). Catalysed by purine-nucleoside phosphorylase: HEP85_25125.
dGTP => Deoxyguanosine. dGTP + H2O <=> Deoxyguanosine + Triphosphate (R01856, EC 3.1.5.1). Catalysed by dGTPase: HEP85_13660.
GTP => Guanosine 3'-diphosphate 5'-triphosphate. ATP + GTP <=> AMP + Guanosine 3'-diphosphate 5'-triphosphate (R00429, EC 2.7.6.5). Catalysed by GTP diphosphokinase / guanosine-3',5'-bis(diphosphate) 3'-diphosphatase: HEP85_08285, HEP85_29445.
Guanosine 3'-diphosphate 5'-triphosphate <=> Guanosine 3',5'-bis(diphosphate). Guanosine 3'-diphosphate 5'-triphosphate + H2O <=> Guanosine 3',5'-bis(diphosphate) + Orthophosphate (R03409, EC 3.6.1.11, 3.6.1.40). Catalysed by exopolyphosphatase / guanosine-5'-triphosphate,3'-diphosphate pyrophosphatase: HEP85_17125, HEP85_42885.
Guanosine 3',5'-bis(diphosphate) <=> GDP. Guanosine 3',5'-bis(diphosphate) + H2O <=> GDP + Diphosphate (R00336, EC 3.1.7.2). Catalysed by GTP diphosphokinase / guanosine-3',5'-bis(diphosphate) 3'-diphosphatase: HEP85_08285, HEP85_29445.
GTP => 3',5'-Cyclic GMP. GTP <=> 3',5'-Cyclic GMP + Diphosphate (R00434, EC 4.6.1.1). Catalysed by adenylate cyclase: HEP85_25180.
IDP <=> ITP. ATP + IDP <=> ADP + ITP (R00722, EC 2.7.4.6). Catalysed by nucleoside-diphosphate kinase: ndk.
ITP => IMP. ITP + H2O <=> IMP + Diphosphate (R00720, EC 3.6.1.66). Catalysed by XTP/dITP diphosphohydrolase: rdgB.
XTP => Xanthosine 5'-phosphate. XTP + H2O <=> Xanthosine 5'-phosphate + Diphosphate (R02720, EC 3.6.1.66). Catalysed by XTP/dITP diphosphohydrolase: rdgB.
dIDP <=> dITP. ATP + dIDP <=> ADP + dITP (R03530, EC 2.7.4.6). Catalysed by nucleoside-diphosphate kinase: ndk.
dITP => 2'-Deoxyinosine 5'-phosphate. dITP + H2O <=> 2'-Deoxyinosine 5'-phosphate + Diphosphate (R03531, EC 3.6.1.66). Catalysed by XTP/dITP diphosphohydrolase: rdgB.
2',3'-Cyclic AMP => 3'-AMP. 2',3'-Cyclic AMP + H2O <=> 3'-AMP (R03537, EC 3.1.4.16). Catalysed by 2',3'-cyclic-nucleotide 2'-phosphodiesterase / 3'-nucleotidase: HEP85_22150.
3'-AMP => Adenosine. 3'-AMP + H2O <=> Adenosine + Orthophosphate (R01562, EC 3.1.3.6). Catalysed by 2',3'-cyclic-nucleotide 2'-phosphodiesterase / 3'-nucleotidase: HEP85_22150.
2',3'-Cyclic GMP => Guanosine 3'-phosphate. 2',3'-Cyclic GMP + H2O <=> Guanosine 3'-phosphate (R05135, EC 3.1.4.16). Catalysed by 2',3'-cyclic-nucleotide 2'-phosphodiesterase / 3'-nucleotidase: HEP85_22150.
Guanosine 3'-phosphate => Guanosine. Guanosine 3'-phosphate + H2O <=> Guanosine + Orthophosphate (R02148, EC 3.1.3.6). Catalysed by 2',3'-cyclic-nucleotide 2'-phosphodiesterase / 3'-nucleotidase: HEP85_22150.
Sulfate => Adenylyl sulfate. ATP + Sulfate <=> Diphosphate + Adenylyl sulfate (R00529, EC 2.7.7.4). Catalysed by sulfate adenylyltransferase subunit 1: HEP85_30560; sulfate adenylyltransferase subunit 2: cysD (HEP85_30565).
Adenylyl sulfate => 3'-Phosphoadenylyl sulfate. ATP + Adenylyl sulfate <=> ADP + 3'-Phosphoadenylyl sulfate (R00509, EC 2.7.1.25). Catalysed by adenylylsulfate kinase: cysC (HEP85_30570).
Adenylyl sulfate => P1,P4-Bis(5'-adenosyl)tetraphosphate. Adenylyl sulfate + ATP <=> Sulfate + P1,P4-Bis(5'-adenosyl)tetraphosphate (R01618, EC 2.7.7.53). Catalysed by ATP adenylyltransferase: HEP85_08370.

[Modules complete in this genome]
De novo purine biosynthesis, PRPP + glutamine => IMP (M00048)
Adenine ribonucleotide biosynthesis, IMP => ADP,ATP (M00049)
Guanine ribonucleotide biosynthesis, IMP => GDP,GTP (M00050)
Deoxyribonucleotide biosynthesis, ADP/GDP/CDP/UDP => dATP/dGTP/dCTP/dUTP (M00053)
PRPP biosynthesis, ribose-5P => PRPP (M00005)
Purine degradation, xanthine => urea (M00546)
Adenine ribonucleotide degradation, AMP => Urate (M00958)
